One subsystem of metaCycRxns (SysBioChalmers/RAVEN), a genome-scale metabolic model of an organism or community that the file does not name: 7 reactions.

reaction | equation | compartment | EC | gene rule | PMID
chlorophyllide-a monooxygenase | Chlorophyllide + NADPH + O2 + H+ -> 7-Hydroxychlorophyllide a + NADP + H2O | several | - | - | 10468639, 8307032
71-hydroxychlorophyllide a monooxygenase | 7-Hydroxychlorophyllide a + NADPH + O2 + H+ -> 71-dihydroxychlorophyllide a + NADP + H2O | several | - | - | 10468639, 8307032
RXN-18400 | 71-dihydroxychlorophyllide a -> Chlorophyllide b + H2O | several | - | - | -
RXN-7674 | Chlorophyllide b + Phytyl diphosphate + 2 H+ -> Chlorophyll b + PPi | several | 2.5.1.62 | - | -
7(1)-hydroxychlorophyll-a:NAD+ oxidoreductase | Chlorophyll b + NADH-P-OR-NOP -> 7(1)-Hydroxychlorophyll a + NAD(P)+ | several | 1.1.1.294 | - | -
7-hydroxymethyl chlorophyll a reductase | 7(1)-Hydroxychlorophyll a + 2 H+ + 2 Reduced-ferredoxins -> Chlorophyll a + 2 Oxidized-ferredoxins + H2O | several | 1.17.7.2 | - | -
chlorophyllide-a:phytyl-diphosphate phytyltransferase | Chlorophyllide + Phytyl diphosphate + H+ <-> Chlorophyll a + PPi | several | 2.5.1.62 | - | -

Subsystem: chlorophyll cycle